Vitamin B6 metabolism in an organism or community that the file does not name
Subsystem of SRR9275227.asm1 (Gibbons-Lab/2021_microbiome_course_data), a genome-scale metabolic model of an organism or community that the file does not name. It holds 3 reactions and 1 gene.
The model file names no subsystems; reactions are grouped by the subsystem or pathway that their identifiers have in BiGG, VMH, KEGG or MetaCyc, so a group may be only a fragment of its pathway.

- 2-Oxoglutarate + Pyridoxamine 5'-phosphate => D-Glutamate + Pyridoxal 5'-phosphate in the cytosol. P52O, no gene assigned.
- O2 + Pyridoxine => Hydrogen peroxide + Pyridoxal in the cytosol. Pyridoxine oxidase (EC 1.1.3.12, 1.4.3.5), no gene assigned.
- H+ + Nicotinamide adenine dinucleotide phosphate - reduced + Pyridoxal => Nicotinamide adenine dinucleotide phosphate + Pyridoxine in the cytosol. Pyridoxine:NADP+ 4-oxidoreductase (EC 1.1.1.65), encoded by k141_69_4.